# Cardiolipin Biosynthesis CL(i-14:0/15:0/18:2(9Z,11Z)/20:0) (PW317826)

Organism: Mus musculus
Category: Metabolic
Propagated by homology from PW234776

## Description
Cardiolipin (CL) is an important component of the inner mitochondrial membrane where it constitutes about 20% of the total lipid composition. It is essential for the optimal function of numerous enzymes that are involved in mitochondrial energy metabolism (Wikipedia). Cardiolipin biosynthesis occurs mainly in the mitochondria, but there also exists an alternative synthesis route for CDP-diacylglycerol that takes place in the endoplasmic reticulum. This second route may supplement this pathway. All membrane-localized enzymes are coloured dark green in the image. First, dihydroxyacetone phosphate (or glycerone phosphate) from glycolysis is used by the cytosolic enzyme glycerol-3-phosphate dehydrogenase [NAD(+)] to synthesize sn-glycerol 3-phosphate. Second, the mitochondrial outer membrane enzyme glycerol-3-phosphate acyltransferase esterifies an acyl-group to the sn-1 position of sn-glycerol 3-phosphate to form 1-acyl-sn-glycerol 3-phosphate (lysophosphatidic acid or LPA). Third, the enzyme 1-acyl-sn-glycerol-3-phosphate acyltransferase converts LPA into phosphatidic acid (PA or 1,2-diacyl-sn-glycerol 3-phosphate) by esterifying an acyl-group to the sn-2 position of the glycerol backbone. PA is then transferred to the inner mitochondrial membrane to continue cardiolipin synthesis. Fourth, magnesium-dependent phosphatidate cytidylyltransferase catalyzes the conversion of PA into CDP-diacylglycerol. Fifth, CDP-diacylglycerol--glycerol-3-phosphate 3-phosphatidyltransferase synthesizes phosphatidylglycerophosphate (PGP). Sixth, phosphatidylglycerophosphatase and protein-tyrosine phosphatase dephosphorylates PGP to form phosphatidylglycerol (PG). Last, cardiolipin synthase catalyzes the synthesis of cardiolipin by transferring a phosphatidyl group from a second CDP-diacylglycerol to PG. It requires a divalent metal cation cofactor.

## Reactions among these elements
1. Dihydroxyacetone phosphate + NADH => Glycerol 3-phosphate + NAD; enzyme: Glycerol-3-phosphate dehydrogenase [NAD(+)], cytoplasmic (Gpd1)
2. Isotetradecanoyl-CoA + Glycerol 3-phosphate => Coenzyme A + LysoPA(i-14:0/0:0); enzyme: Glycerol-3-phosphate acyltransferase

## Proteins
Glycerol-3-phosphate dehydrogenase [NAD(+)], cytoplasmic (Gpd1, P13707); Glycerol-3-phosphate dehydrogenase [NAD(+)], cytoplasmic (Gpd1, Q5DTS5); 1-Acyl-sn-glycerol-3-phosphate acyltransferase epsilon (Agpat5, Q9D1E8); 1-acyl-sn-glycerol-3-phosphate acyltransferase epsilon (Agpat5, Q8CGN6); Phosphatidate cytidylyltransferase 2 (Cds2, Q99L43); Phosphatidate cytidylyltransferase 2 (Cds2, Q6NSU1); CDP-diacylglycerol--glycerol-3-phosphate 3-phosphatidyltransferase, mitochondrial (Pgs1, Q8BHF7); CDP-diacylglycerol--glycerol-3-phosphate 3-phosphatidyltransferase, mitochondrial (Pgs1, Q8R4R7); Phosphatidylglycerophosphatase and protein-tyrosine phosphatase 1 (Ptpmt1, Q66GT5); Phosphatidylglycerophosphatase and protein-tyrosine phosphatase 1 (Ptpmt1, Q9D622); Glycerol-3-phosphate acyltransferase; Cardiolipin synthase

## Genes in the diagram
Gpam, Crls1

## Metabolites
Coenzyme A; Cytidine monophosphate; Cytidine triphosphate; Dihydroxyacetone phosphate; Glycerol 3-phosphate; Hydrogen Ion; Isotetradecanoyl-CoA; LysoPA(i-14:0/0:0); NAD; NADH; Pentadecanoyl-CoA; PG(16:0/16:0); Phosphate; Pyrophosphate; Water